2021361.5 (emmamglass/bacterialvaginosis_interactions): Starch and sucrose metabolism
Organism: Bifidobacteriaceae bacterium NR017
10 reactions and 15 genes.
The model file names no subsystems; reactions are grouped by the subsystem or pathway that their identifiers have in BiGG, VMH, KEGG or MetaCyc, so a group may be only a fragment of its pathway.
Identifiers like falb:HYN59_11795 are KEGG genes, often of other species, which seem to stand in for this genome's matching genes.

1. beta-D-Glucose 1-phosphate 1,6-phosphomutase, EC 5.4.2.6
   beta-D-Glucose 1-phosphate <-> beta-D-Glucose 6-phosphate  (cytosol)
   Genes: falb:HYN59_11795 or ten:LPB136_00685

2. 1,4-alpha-D-Glucan:orthophosphate alpha-D-glucosyltransferase, EC 2.4.1.1
   Amylose + Glucose-1-phosphate <-> Starch + Phosphate  (cytosol)
   Genes: gva:HMPREF0424_1298 or gva:HMPREF0424_1299 or gvg:HMPREF0421_21227 or gvh:HMPREF9231_0306 or gva:HMPREF0424_0251 or gva:HMPREF0424_0023 or gva:HMPREF0424_0610

3. Isomaltose 6-alpha-D-glucanohydrolase, EC 3.2.1.10
   Brachiose + H2O <-> beta-D-Glucose + ALPHA-D-GLUCOSE  (cytosol)
   Genes: gva:HMPREF0424_1332

4. Cellobiose Glucohydrolase, EC 3.2.1.21
   CELB + H2O <-> 2 beta-D-Glucose  (cytosol)
   Genes: now:GBF35_11770 or noa:BKM31_32915

5. maltose glucohydrolase, EC 3.2.1.20
   H2O + Maltose <-> 2 ALPHA-D-GLUCOSE  (cytosol)
   Genes: gwc:GWCH70_0704

6. R06088, EC 3.2.1.20, 3.2.1.26, 3.2.1.48
   H2O + Sucrose <-> ALPHA-D-GLUCOSE + FRUCTOSE  (cytosol)
   Genes: gwc:GWCH70_0704

7. Hexokinase, EC 2.7.1.1, 2.7.1.4
   FRUCTOSE + ATP <-> ADP + H+ + 6-O-phosphonato-beta-D-fructofuranose  (cytosol)
   Genes: gva:HMPREF0424_0462

8. D-Glucoside glucohydrolase, EC 3.2.1.21
   D-Glucoside + H2O <-> ROH + D-Glucose  (cytosol)
   Genes: now:GBF35_11770 or noa:BKM31_32915

9. Maltodextrin glucosidase (maltotriose), EC 2.4.1.8, 3.2.1.20
   H2O + Amylotriose <-> D-Glucose + Maltose  (cytosol)

10. Maltose alpha-D-glucosylmutase, EC 5.4.99.16
   Maltose <-> TRHL  (cytosol)
   Genes: gva:HMPREF0424_1294

Genes: falb:HYN59_11795, ten:LPB136_00685, gva:HMPREF0424_1298, gva:HMPREF0424_1299, gvg:HMPREF0421_21227, gvh:HMPREF9231_0306, gva:HMPREF0424_0251, gva:HMPREF0424_0023, gva:HMPREF0424_0610, gva:HMPREF0424_0462, gva:HMPREF0424_1294, gva:HMPREF0424_1332, now:GBF35_11770, noa:BKM31_32915, gwc:GWCH70_0704